workspaceTestingODEs20thAug (franciscozorrilla/Chalmers-iGEM2018): Serotonin and melatonin biosynthesis
Organism: an organism or community that the file does not name
6 reactions.

1. HMR_4537, EC 1.14.16.4
   O2 + tetrahydrobiopterin + tryptophan <-> 4alpha-hydroxytetrahydrobiopterin + 5-hydroxy-L-tryptophan  (cytosol)

2. HMR_4545, EC 4.1.1.28
   5-hydroxy-L-tryptophan <-> CO2 + serotonin  (cytosol)

3. HMR_4558, EC 1.4.3.4
   H2O + O2 + serotonin <-> 5-hydroxyindoleacetaldehyde + H2O2 + NH3  (cytosol)

4. HMR_4559, EC 1.2.1.3
   5-hydroxyindoleacetaldehyde + H2O + NAD+ <-> 5-hydroxyindoleacetate + H+ + NADH  (cytosol)

5. HMR_4560, EC 1.2.3.1
   5-hydroxyindoleacetaldehyde + H2O + O2 <-> 5-hydroxyindoleacetate + H2O2  (cytosol)

6. HMR_4548, EC 1.14.14.1
   6-hydroxymelatonin + H+ <-> hydroxide + melatonin  (cytosol)